1262878.0 (lanl/friendlyNets): Exchange and demand reactions
Organism: Eubacterium sp. CAG:115
79 reactions.

Boundary reactions, extracellular space, both ways: L-methionine R-oxide; Pb; Salicin; L-Proline; Na+; Cd2+; Cbl; GLUM; D-Fructose; L-Glutamate; H+; Ca2+; Cu2+; L-Leucine; D-Mannitol; chromate; NH3; hexanesulfonate; Maltose; K+; Nicotinamide ribonucleotide; Phosphate; L-Methionine; Zn2+; Sucrose; ethanesulfonate; Dulcose; Taurine; Spermidine; D-Methionine; N-Acetyl-D-glucosamine; Ursin; Putrescine; Riboflavin; Sorbitol; D-Mannose; Fe2+; Isethionate; butanesulfonate; Co2+; L-Methionine S-oxide; Hg2+; Nitrate; L-Cysteate; D-Glucose; MOPS; TRHL; Sulfoacetate; Mg; Sulfate; L-Isoleucine; BIOT; Vitamin B12; methanesulfonate; L-Valine; Calomide; H2O; fe3; O2; CO2.
Boundary reactions, cytosol, leaves the system: Biomass; glycogen(n-1); S-Adenosyl-4-methylthio-2-oxobutanoate.
Boundary reactions, extracellular space, enters the system: L-Lysine; Thiamin; Mn2+; Deoxyadenosine; Folate; AMP; GSH; meso-2,6-Diaminopimelate; 8-Amino-7-oxononanoate; Heme; Dephospho-CoA; Cl-; Deoxyguanosine; S-Adenosyl-L-methionine; 1,2-Diacyl-sn-glycerol dioctadecanoyl.
Boundary reactions, extracellular space, leaves the system: 7-8-Diaminononanoate.